Pathway: 2-Oxocarboxylic acid metabolism - Erwinia persicina
KEGG pathway epe01210
Organism: Erwinia persicina (Prokaryotes > Bacteria > Enterobacteria > Erwinia)
Genes are placed on KEGG's reference pathway by orthology. The organism may not use every step.
Class: Pathway map

2-Oxocarboxylic acids, also called 2-oxo acids and alpha-keto acids, are the most elementary set of metabolites that includes pyruvate (2-oxopropanoate), 2-oxobutanoate, oxaloacetate (2-oxosuccinate) and 2-oxoglutarate. This diagram illustrates the architecture of chain extension and modification reaction modules for 2-oxocarboxylic acids. The chain extension module RM001 is a tricarboxylic pathway where acetyl-CoA derived carbon is used to extend the chain length by one. The chain modification modules RM002 (including RM032) and RM033, together with a reductive amination step (RC00006 or RC00036), generate basic and branched-chain amino acids, respectively. The modification module RM030 is used in the biosynthesis of glucosinolates, a class of plant secondary metabolites, for conversion to oxime followed by addition of thio-glucose moiety. Furthermore, the chain extension from 2-oxoadipate to 2-oxosuberate is followed by coenzyme B biosynthesis in methonogenic archaea.

[Valine/isoleucine biosynthesis, pyruvate => valine / 2-oxobutanoate => isoleucine (module M00019, complete in this genome)]
1) Pyruvate => (S)-2-Acetolactate. (S)-2-Acetolactate + CO2 <=> 2 Pyruvate (R00226, EC 2.2.1.6). Catalysed by acetolactate synthase I/II/III large subunit: CI789_14950, CI789_17825, CI789_18605; acetolactate synthase I/III small subunit: CI789_14945; acetolactate synthase II small subunit: CI789_17820.
2) (S)-2-Acetolactate <=> 3-Hydroxy-3-methyl-2-oxobutanoic acid (R05071, EC 1.1.1.86). Catalysed by ketol-acid reductoisomerase: CI789_17795.
3) 3-Hydroxy-3-methyl-2-oxobutanoic acid => (R)-2,3-Dihydroxy-3-methylbutanoate. (R)-2,3-Dihydroxy-3-methylbutanoate + NADP+ <=> 3-Hydroxy-3-methyl-2-oxobutanoic acid + NADPH + H+ (R04440, EC 1.1.1.86). Catalysed by ketol-acid reductoisomerase: CI789_17795.
* Alternative to steps 2-3: (S)-2-Acetolactate => (R)-2,3-Dihydroxy-3-methylbutanoate. (R)-2,3-Dihydroxy-3-methylbutanoate + NADP+ <=> (S)-2-Acetolactate + NADPH + H+ (R04439, EC 1.1.1.86). Catalysed by ketol-acid reductoisomerase: CI789_17795.
4) (R)-2,3-Dihydroxy-3-methylbutanoate => 3-Methyl-2-oxobutanoic acid. (R)-2,3-Dihydroxy-3-methylbutanoate <=> 3-Methyl-2-oxobutanoic acid + H2O (R04441, EC 4.2.1.9). Catalysed by dihydroxy-acid dehydratase: CI789_17810.
5) 3-Methyl-2-oxobutanoic acid <=> L-Valine. L-Valine + 2-Oxoglutarate <=> 3-Methyl-2-oxobutanoic acid + L-Glutamate (R01214, EC 2.6.1.42). Catalysed by branched-chain amino acid aminotransferase: CI789_17815.
6) New starting compound: 2-Oxobutanoate => (S)-2-Aceto-2-hydroxybutanoate. Pyruvate + 2-Oxobutanoate <=> (S)-2-Aceto-2-hydroxybutanoate + CO2 (R08648, EC 2.2.1.6). Catalysed by acetolactate synthase I/II/III large subunit: CI789_14950, CI789_17825, CI789_18605; acetolactate synthase I/III small subunit: CI789_14945; acetolactate synthase II small subunit: CI789_17820.
7) (S)-2-Aceto-2-hydroxybutanoate <=> (R)-3-Hydroxy-3-methyl-2-oxopentanoate (R05069, EC 1.1.1.86). Catalysed by ketol-acid reductoisomerase: CI789_17795.
8) (R)-3-Hydroxy-3-methyl-2-oxopentanoate => (R)-2,3-Dihydroxy-3-methylpentanoate. (R)-2,3-Dihydroxy-3-methylpentanoate + NADP+ <=> (R)-3-Hydroxy-3-methyl-2-oxopentanoate + NADPH + H+ (R05068, EC 1.1.1.86). Catalysed by ketol-acid reductoisomerase: CI789_17795.
9) (R)-2,3-Dihydroxy-3-methylpentanoate => (S)-3-Methyl-2-oxopentanoic acid. (R)-2,3-Dihydroxy-3-methylpentanoate <=> (S)-3-Methyl-2-oxopentanoic acid + H2O (R05070, EC 4.2.1.9). Catalysed by dihydroxy-acid dehydratase: CI789_17810.
10) (S)-3-Methyl-2-oxopentanoic acid <=> L-Isoleucine. L-Isoleucine + 2-Oxoglutarate <=> (S)-3-Methyl-2-oxopentanoic acid + L-Glutamate (R02199, EC 2.6.1.42). Catalysed by branched-chain amino acid aminotransferase: CI789_17815.

[Citrate cycle, first carbon oxidation, oxaloacetate => 2-oxoglutarate (module M00010, complete in this genome)]
1) Oxaloacetate + Acetyl-CoA => Citrate. Citrate + CoA <=> Acetyl-CoA + H2O + Oxaloacetate (R00351, EC 2.3.3.1). Catalysed by citrate synthase: CI789_12350.
2) Citrate => Isocitrate. Citrate <=> cis-Aconitate + H2O (R01325, EC 4.2.1.3). Catalysed by aconitate hydratase: acnA (CI789_07370); aconitate hydratase 2 / 2-methylisocitrate dehydratase: acnB (CI789_14650). Then: Isocitrate <=> cis-Aconitate + H2O (R01900, EC 4.2.1.3). Catalysed by aconitate hydratase: acnA; aconitate hydratase 2 / 2-methylisocitrate dehydratase: acnB. Alternatively: Citrate <=> Isocitrate (R01324, EC 4.2.1.3). Catalysed by aconitate hydratase: acnA; aconitate hydratase 2 / 2-methylisocitrate dehydratase: acnB.
3) Isocitrate => 2-Oxoglutarate. Isocitrate + NADP+ <=> Oxalosuccinate + NADPH + H+ (R01899, EC 1.1.1.42). Catalysed by isocitrate dehydrogenase: CI789_09995. Then: Oxalosuccinate <=> 2-Oxoglutarate + CO2 (R00268, EC 1.1.1.42). Catalysed by isocitrate dehydrogenase: CI789_09995. Alternatively: Isocitrate + NADP+ <=> 2-Oxoglutarate + CO2 + NADPH + H+ (R00267, EC 1.1.1.42). Catalysed by isocitrate dehydrogenase: CI789_09995.

[Ornithine biosynthesis, glutamate => ornithine (module M00028, complete in this genome)]
1) L-Glutamate => N-Acetyl-L-glutamate. Acetyl-CoA + L-Glutamate <=> CoA + N-Acetyl-L-glutamate (R00259, EC 2.3.1.1). Catalysed by amino-acid N-acetyltransferase: CI789_00425.
2) N-Acetyl-L-glutamate => N-Acetyl-L-glutamate 5-phosphate. ATP + N-Acetyl-L-glutamate <=> ADP + N-Acetyl-L-glutamate 5-phosphate (R02649, EC 2.7.2.8). Catalysed by acetylglutamate kinase: argB (CI789_17930).
3) N-Acetyl-L-glutamate 5-phosphate => N-Acetyl-L-glutamate 5-semialdehyde. N-Acetyl-L-glutamate 5-semialdehyde + Orthophosphate + NADP+ <=> N-Acetyl-L-glutamate 5-phosphate + NADPH + H+ (R03443, EC 1.2.1.38). Catalysed by N-acetyl-gamma-glutamyl-phosphate reductase: argC (CI789_09730).
4) N-Acetyl-L-glutamate 5-semialdehyde => N-Acetylornithine. N-Acetylornithine + 2-Oxoglutarate <=> N-Acetyl-L-glutamate 5-semialdehyde + L-Glutamate (R02283, EC 2.6.1.11). Catalysed by acetylornithine/N-succinyldiaminopimelate aminotransferase: CI789_20315.
5) N-Acetylornithine => L-Ornithine. N-Acetylornithine + H2O <=> Acetate + L-Ornithine (R00669, EC 3.5.1.16). Catalysed by acetylornithine deacetylase: CI789_17935.

[Leucine biosynthesis, 2-oxoisovalerate => 2-oxoisocaproate (module M00432, complete in this genome)]
1) 3-Methyl-2-oxobutanoic acid + Acetyl-CoA => alpha-Isopropylmalate. alpha-Isopropylmalate + CoA <=> Acetyl-CoA + 3-Methyl-2-oxobutanoic acid + H2O (R01213, EC 2.3.3.13). Catalysed by 2-isopropylmalate synthase: CI789_14955, leuA (CI789_16710).
2) alpha-Isopropylmalate => (2R,3S)-3-Isopropylmalate. alpha-Isopropylmalate <=> 2-Isopropylmaleate + H2O (R03968, EC 4.2.1.33). Catalysed by 3-isopropylmalate/(R)-2-methylmalate dehydratase large subunit: leuC (CI789_14965), CI789_16590; 3-isopropylmalate/(R)-2-methylmalate dehydratase small subunit: leuD (CI789_14970). Then: (2R,3S)-3-Isopropylmalate <=> 2-Isopropylmaleate + H2O (R04001, EC 4.2.1.33). Catalysed by 3-isopropylmalate/(R)-2-methylmalate dehydratase large subunit: leuC, CI789_16590; 3-isopropylmalate/(R)-2-methylmalate dehydratase small subunit: leuD.
3) (2R,3S)-3-Isopropylmalate => 4-Methyl-2-oxopentanoate. (2R,3S)-3-Isopropylmalate + NAD+ <=> (2S)-2-Isopropyl-3-oxosuccinate + NADH + H+ (R04426, EC 1.1.1.85). Catalysed by 3-isopropylmalate dehydrogenase: leuB (CI789_14960). Then: 4-Methyl-2-oxopentanoate + CO2 <=> (2S)-2-Isopropyl-3-oxosuccinate (R01652). Non-enzymatic.

[Ectoine biosynthesis, aspartate => ectoine (module M00033, partly present)]
1) L-Aspartate => 4-Phospho-L-aspartate. ATP + L-Aspartate <=> ADP + 4-Phospho-L-aspartate (R00480, EC 2.7.2.4). Catalysed by aspartate kinase: CI789_17170.
2) 4-Phospho-L-aspartate => L-Aspartate 4-semialdehyde. L-Aspartate 4-semialdehyde + Orthophosphate + NADP+ <=> 4-Phospho-L-aspartate + NADPH + H+ (R02291, EC 1.2.1.11). Catalysed by aspartate-semialdehyde dehydrogenase: CI789_05475, asd (CI789_20075).
3) L-Aspartate 4-semialdehyde => L-2,4-Diaminobutanoate. L-Glutamate + L-Aspartate 4-semialdehyde <=> 2-Oxoglutarate + L-2,4-Diaminobutanoate (R06977, EC 2.6.1.76). Catalysed by diaminobutyrate-2-oxoglutarate transaminase: CI789_21860.
4) L-2,4-Diaminobutanoate => N(gamma)-Acetyldiaminobutyrate. Reaction R06978. No gene is listed for this step.
5) N(gamma)-Acetyldiaminobutyrate => Ectoine. Reaction R06979. No gene is listed for this step.

[Isoleucine biosynthesis, pyruvate => 2-oxobutanoate (module M00535, partly present)]
1) Pyruvate => (R)-2-Methylmalate. Reaction R07399. No gene is listed for this step.
2) (R)-2-Methylmalate => 2-Methylmaleate. (R)-2-Methylmalate <=> 2-Methylmaleate + H2O (R03896, EC 4.2.1.35). Catalysed by 3-isopropylmalate/(R)-2-methylmalate dehydratase large subunit: leuC, CI789_16590; 3-isopropylmalate/(R)-2-methylmalate dehydratase small subunit: leuD.
3) 2-Methylmaleate => D-erythro-3-Methylmalate. 2-Methylmaleate + H2O <=> D-erythro-3-Methylmalate (R03898, EC 4.2.1.35). Catalysed by 3-isopropylmalate/(R)-2-methylmalate dehydratase large subunit: leuC, CI789_16590; 3-isopropylmalate/(R)-2-methylmalate dehydratase small subunit: leuD.
4) D-erythro-3-Methylmalate => 2-Oxobutanoate. 2-Oxobutanoate + CO2 + NADH + H+ <=> D-erythro-3-Methylmalate + NAD+ (R00994, EC 1.1.1.85). Catalysed by 3-isopropylmalate dehydrogenase: leuB.

[Further reactions]
* 2-Oxoglutarate <=> L-Glutamate. L-Alanine + 2-Oxoglutarate <=> Pyruvate + L-Glutamate (R00258, EC 2.6.1.2). Catalysed by alanine-synthesizing transaminase: CI789_03285.
* Links 2-Oxoglutarate + L-Phenylalanine and L-Glutamate + Phenylpyruvate. L-Phenylalanine + 2-Oxoglutarate <=> Phenylpyruvate + L-Glutamate (R00694, EC 2.6.1.1). Catalysed by aspartate aminotransferase: CI789_05450; aspartate aminotransferase: CI789_11035.
* Links 2-Oxoglutarate + L-Tyrosine and L-Glutamate + 3-(4-Hydroxyphenyl)pyruvate. L-Tyrosine + 2-Oxoglutarate <=> 3-(4-Hydroxyphenyl)pyruvate + L-Glutamate (R00734, EC 2.6.1.1). Catalysed by aspartate aminotransferase: CI789_05450; aspartate aminotransferase: CI789_11035.
* 2-Oxoglutarate => Succinyl-CoA. 2-Oxoglutarate + CoA + NAD+ <=> Succinyl-CoA + CO2 + NADH + H+ (R08549, EC 1.2.1.105). Catalysed by 2-oxoglutarate dehydrogenase E1 component: sucA (CI789_12325); dihydrolipoyl dehydrogenase: lpdA (CI789_14710); 2-oxoglutarate dehydrogenase E2 component (dihydrolipoamide succinyltransferase): CI789_12320.
* 2-Oxoadipate => Glutaryl-CoA. 2-Oxoadipate + CoA + NAD+ <=> Glutaryl-CoA + CO2 + NADH + H+ (R01933, EC 1.2.1.-). Catalysed by dihydrolipoyl dehydrogenase: lpdA; 2-oxoglutarate dehydrogenase E2 component (dihydrolipoamide succinyltransferase): CI789_12320.
* 2-Oxoadipate <=> L-2-Aminoadipate. L-2-Aminoadipate + 2-Oxoglutarate <=> 2-Oxoadipate + L-Glutamate (R01939, EC 2.6.1.39). Catalysed by 2-aminoadipate transaminase: CI789_08150.
* Pyruvate => Acetyl-CoA. Pyruvate + CoA + NAD+ <=> Acetyl-CoA + CO2 + NADH + H+ (R00209, EC 1.2.1.104). Catalysed by pyruvate dehydrogenase E1 component: aceE (CI789_14725); dihydrolipoyl dehydrogenase: lpdA; pyruvate dehydrogenase E2 component (dihydrolipoyllysine-residue acetyltransferase): CI789_14720.
* (S)-2-Acetolactate => (R)-Acetoin. (S)-2-Acetolactate <=> (R)-Acetoin + CO2 (R02948, EC 4.1.1.5). Catalysed by acetolactate decarboxylase: budA (CI789_18610).
* 3-Methyl-2-oxobutanoic acid => 2-Methylpropanoyl-CoA. 3-Methyl-2-oxobutanoic acid + CoA + NAD+ <=> 2-Methylpropanoyl-CoA + CO2 + NADH + H+ (R01210, EC 1.2.1.25). Catalysed by dihydrolipoyl dehydrogenase: lpdA.
* 2-Oxobutanoate <=> (S)-2-Aminobutanoate. (S)-2-Aminobutanoate + 2-Oxoglutarate <=> 2-Oxobutanoate + L-Glutamate (R10991, EC 2.6.1.42). Catalysed by branched-chain amino acid aminotransferase: CI789_17815.
* (S)-3-Methyl-2-oxopentanoic acid => (S)-2-Methylbutanoyl-CoA. (S)-3-Methyl-2-oxopentanoic acid + CoA + NAD+ <=> (S)-2-Methylbutanoyl-CoA + CO2 + NADH + H+ (R03171, EC 1.2.1.25). Catalysed by dihydrolipoyl dehydrogenase: lpdA.
* Oxaloacetate <=> L-Aspartate. L-Aspartate + 2-Oxoglutarate <=> Oxaloacetate + L-Glutamate (R00355, EC 2.6.1.1). Catalysed by aspartate aminotransferase: CI789_05450; aspartate aminotransferase: CI789_11035.
* alpha-Isopropylmalate => (2R,3S)-3-Isopropylmalate. (2R,3S)-3-Isopropylmalate <=> alpha-Isopropylmalate (R10170, EC 4.2.1.33). Catalysed by 3-isopropylmalate/(R)-2-methylmalate dehydratase large subunit: leuC, CI789_16590; 3-isopropylmalate/(R)-2-methylmalate dehydratase small subunit: leuD.
* (2R,3S)-3-Isopropylmalate => 4-Methyl-2-oxopentanoate. (2R,3S)-3-Isopropylmalate + NAD+ <=> 4-Methyl-2-oxopentanoate + CO2 + NADH + H+ (R10052, EC 1.1.1.85). Catalysed by 3-isopropylmalate dehydrogenase: leuB.
* 4-Methyl-2-oxopentanoate <=> L-Leucine. L-Leucine + 2-Oxoglutarate <=> 4-Methyl-2-oxopentanoate + L-Glutamate (R01090, EC 2.6.1.42). Catalysed by branched-chain amino acid aminotransferase: CI789_17815.
* 4-Methyl-2-oxopentanoate => 3-Methylbutanoyl-CoA. 4-Methyl-2-oxopentanoate + CoA + NAD+ <=> 3-Methylbutanoyl-CoA + CO2 + NADH + H+ (R01651, EC 1.2.1.25). Catalysed by dihydrolipoyl dehydrogenase: lpdA.
* L-Alanine <=> Pyruvate. L-Alanine + Glyoxylate <=> Pyruvate + Glycine (R00369, EC 2.6.1.-). Catalysed by 2-aminoadipate transaminase: CI789_08150.
* 2-(2'-Methylthio)ethylmalic acid <=> 3-(2'-Methylthio)ethylmalic acid (R08620, EC 4.2.1.170). Catalysed by 3-isopropylmalate/(R)-2-methylmalate dehydratase large subunit: leuC, CI789_16590.
* Links 2-Oxo-5-methylthiopentanoic acid and Homomethionine. 2-Oxo-5-methylthiopentanoic acid + L-Amino acid <=> Homomethionine + 2-Oxo acid (R08622, EC 2.6.1.-). Catalysed by branched-chain amino acid aminotransferase: CI789_17815.
* 2-(3'-Methylthio)propylmalic acid <=> 3-(3'-Methylthio)propylmalic acid (R08624, EC 4.2.1.170). Catalysed by 3-isopropylmalate/(R)-2-methylmalate dehydratase large subunit: leuC, CI789_16590.
* Links 2-Oxo-6-methylthiohexanoic acid and Dihomomethionine. 2-Oxo-6-methylthiohexanoic acid + L-Amino acid <=> Dihomomethionine + 2-Oxo acid (R08626, EC 2.6.1.-). Catalysed by branched-chain amino acid aminotransferase: CI789_17815.
* 2-(4'-Methylthio)butylmalic acid <=> 3-(4'-Methylthio)butylmalic acid (R08628, EC 4.2.1.170). Catalysed by 3-isopropylmalate/(R)-2-methylmalate dehydratase large subunit: leuC, CI789_16590.
* 2-(5'-Methylthio)pentylmalic acid <=> 3-(5'-Methylthio)pentylmalic acid (R08634, EC 4.2.1.170). Catalysed by 3-isopropylmalate/(R)-2-methylmalate dehydratase large subunit: leuC, CI789_16590.
* 2-(6'-Methylthio)hexylmalic acid <=> 3-(6'-Methylthio)hexylmalic acid (R08641, EC 4.2.1.170). Catalysed by 3-isopropylmalate/(R)-2-methylmalate dehydratase large subunit: leuC, CI789_16590.
* 2-(7'-Methylthio)heptylmalic acid <=> 3-(7'-Methylthio)heptylmalic acid (R08645, EC 4.2.1.170). Catalysed by 3-isopropylmalate/(R)-2-methylmalate dehydratase large subunit: leuC, CI789_16590.

[Modules complete in this genome]
* Valine/isoleucine biosynthesis, pyruvate => valine / 2-oxobutanoate => isoleucine (M00019)
* Ornithine biosynthesis, glutamate => ornithine (M00028)
* Citrate cycle, first carbon oxidation, oxaloacetate => 2-oxoglutarate (M00010)
* Citrate cycle, second carbon oxidation, 2-oxoglutarate => oxaloacetate (M00011)
* Leucine biosynthesis, 2-oxoisovalerate => 2-oxoisocaproate (M00432)
* Pyruvate oxidation, pyruvate => acetyl-CoA (M00307)

[Related pathways]
* Citrate cycle (TCA cycle); Arginine biosynthesis; Alanine, aspartate and glutamate metabolism; Glycine, serine and threonine metabolism; Cysteine and methionine metabolism; Valine, leucine and isoleucine biosynthesis; Lysine biosynthesis; Lysine degradation; Pyruvate metabolism; Propanoate metabolism; Methane metabolism
